A KEGG organism pathway
Organism: Acidipropionibacterium acidipropionici CGMCC 1.2230 (Prokaryotes > Bacteria > Actinomycetota > Acidipropionibacterium)
Projected from a reference pathway through KEGG orthologs, so not all of it need apply to this organism.

## Reaction sequence 1 (genes listed for only part of it)
(1) Sulfate => Adenylyl sulfate. ATP + Sulfate <=> Diphosphate + Adenylyl sulfate (R00529, EC 2.7.7.4). Catalysed by sulfate adenylyltransferase subunit 1: ASQ49_04205; sulfate adenylyltransferase subunit 2: ASQ49_04210.
(2) Adenylyl sulfate => 3'-Phosphoadenylyl sulfate. Reaction R00509. No gene is listed for this step.
(3) 3'-Phosphoadenylyl sulfate => Sulfite. Thioredoxin + 3'-Phosphoadenylyl sulfate <=> Thioredoxin disulfide + Sulfite + Adenosine 3',5'-bisphosphate (R02021, EC 1.8.4.8). Catalysed by phosphoadenosine phosphosulfate reductase: ASQ49_04215.
(4) Sulfite => Hydrogen sulfide. Hydrogen sulfide + 6 Oxidized ferredoxin + 3 H2O <=> Sulfite + 6 Reduced ferredoxin + 6 H+ (R00859, EC 1.8.7.1). Catalysed by sulfite reductase (ferredoxin): ASQ49_08430.

## Further reactions
Hydrogen sulfide => L-Cysteine. O-Acetyl-L-serine + Hydrogen sulfide <=> L-Cysteine + Acetate (R00897, EC 2.5.1.47). Catalysed by cysteine synthase: ASQ49_13835.

This pathway is Sulfur cycle - Acidipropionibacterium acidipropionici CGMCC 1.2230.
KEGG pathway aaci01320
Class: Pathway map

## Modules complete in this genome
Cysteine biosynthesis, serine => cysteine (M00021)
